Lactobacillus paracasei strain 525_LPAR (Tjmoutinho/Lactobacillus): Inositol phosphate metabolism
Organism: Lacticaseibacillus paracasei
6 reactions and 6 genes.
The model file names no subsystems; reactions are grouped by the subsystem or pathway that their identifiers have in BiGG, VMH, KEGG or MetaCyc, so a group may be only a fragment of its pathway.

1. 1D-myo-Inositol 1-phosphate phosphohydrolase (rxn00881_c), EC 3.1.3.25
   H2O + Inositol 1-phosphate → Phosphate + L-Inositol  (cytosol)
   Genes: 1597_._26_._peg_._3126

2. ATP:1D-myo-inositol-1,3,4,6-tetrakisphosphate 5-phosphotransferase (rxn02489_c), EC 2.7.1.140
   ATP + Inositol 1,3,4,6-tetrakisphosphate ⇌ ADP + Inositol 1,3,4,5,6-pentakisphosphate  (cytosol)
   Genes: 1597_._26_._peg_._1385 or 1597_._26_._peg_._1960

3. 1D-myo-Inositol 4-phosphate phosphohydrolase (rxn00882_c), EC 3.1.3.25
   H2O + Inositol 4-phosphate → Phosphate + L-Inositol  (cytosol)
   Genes: 1597_._26_._peg_._3126

4. 2,4,6/3,5-Pentahydroxycyclohexanone hydro-lyase (rxn02007_c), EC 4.2.1.44
   2-Inosose → H2O + DKDI  (cytosol)
   Genes: 1597_._26_._peg_._51

5. 3D-(3,5/4)-Trihydroxycyclohexane-1,2-dione acylhydrolase (decyclizing) (rxn12147_c), EC 3.7.1.-, 3.7.1.22
   H2O + DKDI → H+ + 5-Deoxy glucuronic acid  (cytosol)
   Genes: 1597_._26_._peg_._48

6. 5-Deoxy-glucuranate isomerase (rxn12146_c), EC 5.3.1.-
   5-Deoxy glucuronic acid ⇌ DKH  (cytosol)
   Genes: 1597_._26_._peg_._46